AGORA2 Streptococcus mutans 2ST1: Tryptophan metabolism
Organism: Streptococcus mutans 2ST1
15 reactions and 16 genes.

- 5-hydroxy-L-tryptophan + H+ → CO2 + Serotonin in the cytosol. 5-Hydroxy-L-Tryptophan Decarboxy-Lyase (EC 4.1.1.28), encoded by WP_002274006.1 or SMU29_RS01780. MetaNetX MNXR95078.
- 5-hydroxykynurenine + H+ → 5-Hydroxykynurenamine + CO2 in the cytosol. 5-Hydroxykynurenamine Decarboxy-Lyase (EC 4.1.1.28), encoded by WP_002274006.1 or SMU29_RS01780. MetaNetX MNXR279.
- 2 Acetyl-CoA ⇌ Acetoacetyl-CoA + CoA in the cytosol. Acetyl Coenzyme A C-Acetyltransferase (EC 2.3.1.9), no gene assigned. Rhea 21039; KEGG R00238; MetaNetX MNXR95194.
- chorismate + L-glutamine → anthranilate + L-glutamate + H+ + Pyruvate in the cytosol. anthranilate synthase (EC 4.1.3.27), encoded by 857148.3.160_1.peg. MetaNetX MNXR32743.
- anthranilate + 5-Phospho-alpha-D-ribose 1-diphosphate → Diphosphate + N-(5-Phospho-D-ribosyl)anthranilate in the cytosol. anthranilate phosphoribosyltransferase (EC 2.4.2.18), encoded by 857148.3.158_5.peg. MetaNetX MNXR68365.
- N-(5-Phospho-D-ribosyl)anthranilate ⇌ 1-(2-Carboxyphenylamino)-1-deoxy-D-ribulose 5-phosphate in the cytosol. phosphoribosylanthranilate isomerase (EC 5.3.1.24), encoded by 857148.3.156_6.peg. MetaNetX MNXR4422.
- 1-(2-Carboxyphenylamino)-1-deoxy-D-ribulose 5-phosphate + H+ → C-(3-Indolyl)-glycerol 3-phosphate + CO2 + H2O in the cytosol. indole-3-glycerol-phosphate synthase (EC 4.1.1.48), encoded by 857148.3.157_9.peg. MetaNetX MNXR3091.
- C-(3-Indolyl)-glycerol 3-phosphate + L-serine → Glyceraldehyde 3-phosphate + H2O + L-tryptophan in the cytosol. tryptophan synthase (indoleglycerol phosphate) (EC 4.2.1.20), encoded by 857148.3.154_10.peg or 857148.3.155_11.peg. MetaNetX MNXR7565.
- C-(3-Indolyl)-glycerol 3-phosphate ⇌ Glyceraldehyde 3-phosphate + Indole in the cytosol. (1S,2R)-1-C-(indol-3-yl)glycerol 3-phosphate (EC 4.2.1.20), encoded by SMU29_RS08715 and SMU29_RS08720. MetaNetX MNXR9546.
- Indole + L-serine → H2O + L-tryptophan in the cytosol. tryptophan synthase (indole) (EC 4.2.1.122, 4.2.1.20), encoded by SMU29_RS08720 and SMU29_RS08715.
- H+ + L-tryptophan → CO2 + Tryptamine in the cytosol. L-Tryptophan Decarboxy-Lyase (EC 4.1.1.28), encoded by SMU29_RS01780 or WP_002274006.1. Rhea 30342; KEGG R00685; MetaNetX MNXR101250.
- chorismate + Ammonium → anthranilate + H2O + H+ + Pyruvate in the cytosol. anthranilate synthase 2 (EC 4.1.3.27), encoded by SMU29_RS08690 and SMU29_RS08695. MetaNetX MNXR81688.
- 5-(beta-Formylethyl)-4,6-dihydroxypicolinate + H2O + NADP+ ⇌ 5-(beta-Carboxyethyl)-4,6-dihydroxypicolinate + 2 H+ + NADPH in the cytosol. 5-(2-Formylethyl)-4,6-dihydroxypicolinate: NADP+ Oxidoreductase, encoded by SMU29_RS04330 or I6L88_RS04405 [WP_002263802.1].
- 5-(beta-Formylethyl)-4,6-dihydroxypicolinate + H2O + NAD+ ⇌ 5-(beta-Carboxyethyl)-4,6-dihydroxypicolinate + 2 H+ + NADH in the cytosol. 5-(2-Formylethyl)-4,6-dihydroxypicolinate: NAD+ Oxidoreductase, encoded by I6L88_RS04405 [WP_002263802.1] or SMU29_RS04330.
- 3-Hydroxy-L-glutamate + H+ ⇌ 4-Amino-3-hydroxybutanoate + CO2 in the cytosol. 3-Hydroxy-L-glutamate 1-carboxy-lyase, encoded by SMU29_RS01100 or WP_002263596.1.